Inositol phosphate metabolism in an organism or community that the file does not name
Subsystem of BPE_RA4 (Devlin-Moyer/macaw), a genome-scale metabolic model of an organism or community that the file does not name. It holds 3 reactions and 4 genes.

1. 1D-myo-inositol 4-phosphate phosphohydrolase, EC 3.1.3.25
   H2O + myo-Inositol 4-phosphate <=> Orthophosphate + myo-Inositol  (system)
   Genes: BP1902 or BP2813 or BP1975

2. 1-Phosphatidyl-D-myo-inositol inositolphosphohydrolase, EC 3.1.4.3, 3.1.4.11, 4.6.1.13
   H2O + 1-Phosphatidyl-D-myo-inositol => 1,2-Diacyl-sn-glycerol + Inositol 1-phosphate  (system)
   Genes: BP2337

3. 1D-myo-inositol 1-phosphate phosphohydrolase, EC 3.1.3.25
   H2O + Inositol 1-phosphate => Orthophosphate + myo-Inositol  (system)
   Genes: BP1902 or BP2813 or BP1975

Genes: BP1902, BP2813, BP1975, BP2337